Biosynthesis of secondary metabolites - Variovorax sp. PMC12 (part 2 of 3)
KEGG pathway vam01110
Organism: Variovorax sp. PMC12 (Prokaryotes > Bacteria > Betaproteobacteria > Variovorax)
The steps and any description are KEGG's general ones. This genome's genes are matched to them by orthology.

## Ubiquinone biosynthesis, prokaryotes, chorismate (+ polyprenyl-PP) => ubiquinol (module M00117, partly present)
(2) 4-Hydroxybenzoate + all-trans-Polyprenyl diphosphate <=> 4-Hydroxy-3-polyprenylbenzoate. all-trans-Polyprenyl diphosphate + 4-Hydroxybenzoate <=> 4-Hydroxy-3-polyprenylbenzoate + Diphosphate (R05000, EC 2.5.1.39). Catalysed by 4-hydroxybenzoate polyprenyltransferase: C4F17_20375.
(3) 4-Hydroxy-3-polyprenylbenzoate <=> 2-Polyprenylphenol. Reaction R04985. No gene is listed for this step.
(4) 2-Polyprenylphenol <=> 2-Polyprenyl-6-hydroxyphenol. Reaction R08768. No gene is listed for this step.
(5) 2-Polyprenyl-6-hydroxyphenol <=> 2-Polyprenyl-6-methoxyphenol. 2-Polyprenyl-6-hydroxyphenol + S-Adenosyl-L-methionine <=> 2-Polyprenyl-6-methoxyphenol + S-Adenosyl-L-homocysteine (R08769, EC 2.1.1.222). Catalysed by 2-polyprenyl-6-hydroxyphenyl methylase / 3-demethylubiquinone-9 3-methyltransferase: C4F17_10335.
(6) 2-Polyprenyl-6-methoxyphenol <=> 2-Methoxy-6-all-trans-polyprenyl-1,4-benzoquinol. Reaction R12658. No gene is listed for this step.
(7) 2-Methoxy-6-all-trans-polyprenyl-1,4-benzoquinol <=> 5-Methoxy-2-methyl-3-(all-trans-polyprenyl)benzene-1,4-diol. S-Adenosyl-L-methionine + 2-Methoxy-6-all-trans-polyprenyl-1,4-benzoquinol <=> S-Adenosyl-L-homocysteine + 5-Methoxy-2-methyl-3-(all-trans-polyprenyl)benzene-1,4-diol (R09737, EC 2.1.1.201). Catalysed by demethylmenaquinone methyltransferase / 2-methoxy-6-polyprenyl-1,4-benzoquinol methylase: C4F17_06185, C4F17_24960.
(8) 5-Methoxy-2-methyl-3-(all-trans-polyprenyl)benzene-1,4-diol <=> 3-Demethylubiquinol. 5-Methoxy-2-methyl-3-(all-trans-polyprenyl)benzene-1,4-diol + Reduced acceptor + Oxygen <=> 3-Demethylubiquinol + Acceptor + H2O (R12067, EC 1.14.99.60). Catalysed by 3-demethoxyubiquinol 3-hydroxylase: C4F17_13720.
(9) 3-Demethylubiquinol <=> Ubiquinol. S-Adenosyl-L-methionine + 3-Demethylubiquinol <=> S-Adenosyl-L-homocysteine + Ubiquinol (R12657, EC 2.1.1.64). Catalysed by 2-polyprenyl-6-hydroxyphenyl methylase / 3-demethylubiquinone-9 3-methyltransferase: C4F17_10335.

## Ornithine-ammonia cycle (module M00978, partly present)
(1) Ammonia <=> L-Glutamine. ATP + L-Glutamate + Ammonia <=> ADP + Orthophosphate + L-Glutamine (R00253, EC 6.3.1.2). Catalysed by glutamine synthetase: C4F17_18175, glnA (C4F17_26650).
(2) L-Glutamine <=> Carbamoyl phosphate. 2 ATP + L-Glutamine + HCO3- + H2O <=> 2 ADP + Orthophosphate + L-Glutamate + Carbamoyl phosphate (R00575, EC 6.3.5.5). Catalysed by carbamoyl-phosphate synthase large subunit: carB (C4F17_06530); carbamoyl-phosphate synthase small subunit: C4F17_06535.
(3) Carbamoyl phosphate <=> L-Citrulline. Carbamoyl phosphate + L-Ornithine <=> Orthophosphate + L-Citrulline (R01398, EC 2.1.3.3). Catalysed by ornithine carbamoyltransferase: argF (C4F17_11140), C4F17_32285.
(4) L-Citrulline <=> N-(L-Arginino)succinate. ATP + L-Citrulline + L-Aspartate <=> AMP + Diphosphate + N-(L-Arginino)succinate (R01954, EC 6.3.4.5). Catalysed by argininosuccinate synthase: C4F17_26520.
(5) N-(L-Arginino)succinate <=> L-Arginine. N-(L-Arginino)succinate <=> Fumarate + L-Arginine (R01086, EC 4.3.2.1). Catalysed by argininosuccinate lyase: argH (C4F17_11610).
(6) L-Arginine <=> CO2 + Ammonia. Reaction R13308. No gene is listed for this step.

## Pantothenate biosynthesis, valine/L-aspartate => pantothenate (module M00119, partly present)
(1) L-Valine <=> 3-Methyl-2-oxobutanoic acid. Reaction R01214 (C4F17_17530), as in step 5 of module M00019.
(2) 3-Methyl-2-oxobutanoic acid <=> 2-Dehydropantoate. Reaction R01226. No gene is listed for this step.
(3) 2-Dehydropantoate <=> (R)-Pantoate. (R)-Pantoate + NADP+ <=> 2-Dehydropantoate + NADPH + H+ (R02472, EC 1.1.1.169). Catalysed by 2-dehydropantoate 2-reductase: C4F17_04285, C4F17_07975, C4F17_17655, C4F17_21090, C4F17_28080, C4F17_28640.
(4) New starting compound: L-Aspartate <=> beta-Alanine. Reaction R00489. No gene is listed for this step.
(5) (R)-Pantoate + beta-Alanine <=> Pantothenate. ATP + (R)-Pantoate + beta-Alanine <=> AMP + Diphosphate + Pantothenate (R02473, EC 6.3.2.1). Catalysed by pantoate--beta-alanine ligase: C4F17_25145.

## C10-C20 isoprenoid biosynthesis, bacteria (module M00364, partly present)
(1) Dimethylallyl diphosphate + Isopentenyl diphosphate <=> Geranyl diphosphate. Dimethylallyl diphosphate + Isopentenyl diphosphate <=> Diphosphate + Geranyl diphosphate (R01658, EC 2.5.1.1). Catalysed by farnesyl diphosphate synthase: C4F17_10590.
(2) Geranyl diphosphate + Isopentenyl diphosphate <=> trans,trans-Farnesyl diphosphate. Geranyl diphosphate + Isopentenyl diphosphate <=> Diphosphate + trans,trans-Farnesyl diphosphate (R02003, EC 2.5.1.10). Catalysed by farnesyl diphosphate synthase: C4F17_10590.
(3) trans,trans-Farnesyl diphosphate + Isopentenyl diphosphate <=> Geranylgeranyl diphosphate. Reaction R02061. No gene is listed for this step.

## Further reactions
- 3-Oxo-OPC8-CoA <=> OPC6-CoA. OPC6-CoA + Acetyl-CoA <=> CoA + 3-Oxo-OPC8-CoA (R07891, EC 2.3.1.16). Catalysed by acetyl-CoA acyltransferase: C4F17_04585, C4F17_14975, C4F17_16475, C4F17_22880, C4F17_00775, C4F17_15210.
- 3-Oxo-OPC6-CoA <=> OPC4-CoA. OPC4-CoA + Acetyl-CoA <=> CoA + 3-Oxo-OPC6-CoA (R07895, EC 2.3.1.16). Catalysed by acetyl-CoA acyltransferase: C4F17_04585, C4F17_14975, C4F17_16475, C4F17_22880, C4F17_00775, C4F17_15210.
- 3-Oxo-OPC4-CoA <=> (+)-7-Isojasmonic acid CoA. (+)-7-Isojasmonic acid CoA + Acetyl-CoA <=> CoA + 3-Oxo-OPC4-CoA (R07899, EC 2.3.1.16). Catalysed by acetyl-CoA acyltransferase: C4F17_04585, C4F17_14975, C4F17_16475, C4F17_22880, C4F17_00775, C4F17_15210.
- Geranylgeranyl diphosphate <=> Prephytoene diphosphate. 2 Geranylgeranyl diphosphate <=> Diphosphate + Prephytoene diphosphate (R02065, EC 2.5.1.32). Catalysed by 15-cis-phytoene synthase: hpnD (C4F17_07380).
- Prephytoene diphosphate <=> 15-cis-Phytoene. Prephytoene diphosphate <=> Diphosphate + 15-cis-Phytoene (R04218, EC 2.5.1.32). Catalysed by 15-cis-phytoene synthase: hpnD.
- Acetyl-CoA <=> Acetoacetyl-CoA. 2 Acetyl-CoA <=> CoA + Acetoacetyl-CoA (R00238, EC 2.3.1.16, 2.3.1.9). Catalysed by acetyl-CoA C-acetyltransferase: C4F17_00650, C4F17_02295, C4F17_04585, C4F17_14130, C4F17_14975, C4F17_16475, C4F17_22400, C4F17_22880, C4F17_30720, C4F17_30855, C4F17_31685; acetyl-CoA acyltransferase: C4F17_04585, C4F17_14975, C4F17_16475, C4F17_22880, C4F17_00775, C4F17_15210.
- 5-Methylphenazine-1-carboxylate <=> Pyocyanine. 5-Methylphenazine-1-carboxylate + NADH + Oxygen <=> Pyocyanine + NAD+ + CO2 + H2O (R11346, EC 1.14.13.218). Catalysed by 5-methylphenazine-1-carboxylate 1-monooxygenase: C4F17_17395.
- 1,4-Dihydroxy-2-naphthoyl-CoA <=> 1,4-Dihydroxy-2-naphthoate. 1,4-Dihydroxy-2-naphthoyl-CoA + H2O <=> 1,4-Dihydroxy-2-naphthoate + CoA (R07262, EC 3.1.2.28). Catalysed by 1,4-dihydroxy-2-naphthoyl-CoA hydrolase: C4F17_18680.
- Demethylmenaquinol <=> Menaquinol. Demethylmenaquinol + S-Adenosyl-L-methionine <=> Menaquinol + S-Adenosyl-L-homocysteine (R09736, EC 2.1.1.163). Catalysed by demethylmenaquinone methyltransferase / 2-methoxy-6-polyprenyl-1,4-benzoquinol methylase: C4F17_06185, C4F17_24960.
- D-Fructose 6-phosphate <=> D-Mannose 6-phosphate. D-Mannose 6-phosphate <=> D-Fructose 6-phosphate (R00772, EC 5.3.1.8). Catalysed by mannose-1-phosphate guanylyltransferase / mannose-6-phosphate isomerase: C4F17_05190.
- D-Mannose 6-phosphate <=> D-Mannose 1-phosphate (R01818, EC 5.4.2.8). Catalysed by phosphomannomutase: C4F17_10065.
- D-Mannose 1-phosphate <=> GDP-mannose. GTP + D-Mannose 1-phosphate <=> Diphosphate + GDP-mannose (R00885, EC 2.7.7.13). Catalysed by mannose-1-phosphate guanylyltransferase / mannose-6-phosphate isomerase: C4F17_05190.
- Uroporphyrinogen III <=> Precorrin 2. 2 S-Adenosyl-L-methionine + Uroporphyrinogen III <=> 2 S-Adenosyl-L-homocysteine + Precorrin 2 (R03194, EC 2.1.1.107). Catalysed by uroporphyrin-III C-methyltransferase: cobA (C4F17_08990); uroporphyrin-III C-methyltransferase: C4F17_11535.
- Anthranilate <=> Anthraniloyl-CoA. ATP + Anthranilate + CoA <=> AMP + Diphosphate + Anthraniloyl-CoA (R00982, EC 6.2.1.32). Catalysed by 2-aminobenzoate-CoA ligase: C4F17_20490.
- Anthraniloyl-CoA <=> 2-Methylquinolin-4-ol. Anthraniloyl-CoA + 2 Malonyl-CoA <=> 2-Methylquinolin-4-ol + 3 CO2 + 3 CoA (R12049, EC 2.3.1.-). Catalysed by acyl carrier protein: C4F17_00710, C4F17_01210, C4F17_06250, C4F17_11455.
- Indoleglycerol phosphate <=> Indole. Indoleglycerol phosphate <=> Indole + D-Glyceraldehyde 3-phosphate (R02340, EC 4.2.1.20). Catalysed by tryptophan synthase alpha chain: C4F17_11345; tryptophan synthase beta chain: trpB.
- L-Methionine <=> S-Adenosyl-L-methionine. Orthophosphate + Diphosphate + S-Adenosyl-L-methionine <=> ATP + L-Methionine + H2O (R00177, EC 2.5.1.6). Catalysed by S-adenosylmethionine synthetase: C4F17_13450.
- L-4-Hydroxyphenylglycine + L-Arginine + L-Serine <=> Nocardicin G. 5 ATP + 3 L-4-Hydroxyphenylglycine + L-Arginine + L-Serine + H2O <=> 5 AMP + 5 Diphosphate + Nocardicin G + L-4-Hydroxyphenylglycyl-L-arginine (R10880). Catalysed by MbtH protein: C4F17_27720.
- N6-Hydroxy-L-lysine <=> N6-Acetyl-N6-hydroxy-L-lysine. Acetyl-CoA + N6-Hydroxy-L-lysine <=> CoA + N6-Acetyl-N6-hydroxy-L-lysine (R03168, EC 2.3.1.102). Catalysed by acetyl CoA:N6-hydroxylysine acetyl transferase: C4F17_27665.
- Prephenate <=> L-Arogenate. Oxaloacetate + L-Arogenate <=> L-Aspartate + Prephenate (R01731, EC 2.6.1.57). Catalysed by aromatic-amino-acid transaminase: C4F17_02805.
- L-Arogenate <=> L-Phenylalanine. L-Arogenate <=> L-Phenylalanine + H2O + CO2 (R00691, EC 4.2.1.51, 4.2.1.91). Catalysed by cyclohexadienyl dehydratase: C4F17_22215; chorismate mutase / prephenate dehydratase: C4F17_10360, C4F17_27900.
- 3-Dehydroshikimate <=> 3,4-Dihydroxybenzoate. 3-Dehydroshikimate <=> 3,4-Dihydroxybenzoate + H2O (R01627, EC 4.2.1.118). Catalysed by 3-dehydroshikimate dehydratase: C4F17_01580.
- L-Glutamate + L-Cysteine => gamma-L-Glutamyl-L-cysteine. ATP + L-Glutamate + L-Cysteine <=> ADP + Orthophosphate + gamma-L-Glutamyl-L-cysteine (R00894, EC 6.3.2.2). Catalysed by glutamate---cysteine ligase: C4F17_09550, gshA (C4F17_16540).
- L-Histidine => Hercynine. L-Histidine + 3 S-Adenosyl-L-methionine + H+ <=> Hercynine + 3 S-Adenosyl-L-homocysteine (R01169, EC 2.1.1.44). Catalysed by L-histidine Nalpha-methyltransferase: egtD (C4F17_09700).
- trans,trans-Farnesyl diphosphate <=> di-trans,poly-cis-Undecaprenyl diphosphate. trans,trans-Farnesyl diphosphate + 8 Isopentenyl diphosphate <=> di-trans,poly-cis-Undecaprenyl diphosphate + 8 Diphosphate (R06447, EC 2.5.1.31). Catalysed by undecaprenyl diphosphate synthase: uppS (C4F17_06595).
- trans,trans-Farnesyl diphosphate <=> all-trans-Octaprenyl diphosphate. trans,trans-Farnesyl diphosphate + 5 Isopentenyl diphosphate <=> all-trans-Octaprenyl diphosphate + 5 Diphosphate (R09248, EC 2.5.1.90). Catalysed by octaprenyl-diphosphate synthase: C4F17_24800.
- S-Farnesyl protein <=> Protein C-terminal S-farnesyl-L-cysteine. S-Farnesyl protein + H2O <=> Protein C-terminal S-farnesyl-L-cysteine + Peptide (R09845, EC 3.4.24.84). Catalysed by STE24 endopeptidase: C4F17_10980.
- Acyl-carrier protein + Malonyl-CoA <=> Malonyl-[acyl-carrier protein]. Malonyl-CoA + Acyl-carrier protein <=> CoA + Malonyl-[acyl-carrier protein] (R01626, EC 2.3.1.39). Catalysed by [acyl-carrier-protein] S-malonyltransferase: fabD (C4F17_11465).
- Acetyl-CoA <=> Malonyl-CoA. ATP + Acetyl-CoA + HCO3- <=> ADP + Orthophosphate + Malonyl-CoA (R00742, EC 6.4.1.2). Catalysed by acetyl-CoA carboxylase, biotin carboxylase subunit: accC (C4F17_14430), accC (C4F17_27100); acetyl-CoA carboxylase carboxyl transferase subunit alpha: C4F17_07585; acetyl-CoA carboxylase carboxyl transferase subunit beta: C4F17_11350; acetyl-CoA carboxylase biotin carboxyl carrier protein: C4F17_14435, C4F17_27095, C4F17_27115; acetyl-CoA/propionyl-CoA/long-chain acyl-CoA carboxylase, biotin carboxylase, biotin carboxyl carrier protein: C4F17_20360.
- Acetaldehyde <=> Acetate. Acetaldehyde + NAD+ + H2O <=> Acetate + NADH + H+ (R00710, EC 1.2.1.3). Catalysed by aldehyde dehydrogenase (NAD+): C4F17_03605, C4F17_10315, C4F17_23435, C4F17_26310, C4F17_28600, C4F17_32555.
- Acetate <=> Acetyl-CoA. ATP + Acetate + CoA <=> AMP + Diphosphate + Acetyl-CoA (R00235, EC 6.2.1.1). Catalysed by acetyl-CoA synthetase: acs (C4F17_07010), acs (C4F17_32055).
- Propanoyl-CoA + Acetyl-CoA <=> 2-Methylacetoacetyl-CoA. Propanoyl-CoA + Acetyl-CoA <=> CoA + 2-Methylacetoacetyl-CoA (R00927, EC 2.3.1.16). Catalysed by acetyl-CoA acyltransferase: C4F17_04585, C4F17_14975, C4F17_16475, C4F17_22880, C4F17_00775, C4F17_15210.
- cis-beta-D-Glucosyl-2-hydroxycinnamate <=> cis-2-Hydroxycinnamate. cis-beta-D-Glucosyl-2-hydroxycinnamate + H2O <=> cis-2-Hydroxycinnamate + D-Glucose (R04998, EC 3.2.1.21). Catalysed by beta-glucosidase: C4F17_07840.
- Acetaldehyde <=> Acetate. Acetaldehyde + NADP+ + H2O <=> Acetate + NADPH + H+ (R00711, EC 1.2.1.-). Catalysed by aldehyde dehydrogenase: C4F17_01925.
- Malonyl-CoA <=> Dodecanoyl-[acyl-carrier protein]. Malonyl-CoA + Acetyl-CoA <=> Dodecanoyl-[acyl-carrier protein] (R11671). Catalysed by 3-oxoacyl-[acyl-carrier protein] reductase: C4F17_00055, C4F17_01065, C4F17_01415, C4F17_06205, C4F17_10845, C4F17_10895, fabG (C4F17_11460), C4F17_12700, C4F17_14140, C4F17_16940, C4F17_20535, C4F17_29765, C4F17_30735, C4F17_30810, C4F17_30830, C4F17_31300, C4F17_31315; enoyl-[acyl-carrier protein] reductase I: C4F17_05885; [acyl-carrier-protein] S-malonyltransferase: fabD.
- 4-Hydroxybenzoyl-CoA <=> 4-Hydroxybenzoate. 4-Hydroxybenzoyl-CoA + H2O <=> 4-Hydroxybenzoate + CoA (R01301, EC 3.1.2.23). Catalysed by 4-hydroxybenzoyl-CoA thioesterase: C4F17_10830, C4F17_30250.
- L-Aspartate <=> Oxaloacetate. L-Aspartate + 2-Oxoglutarate <=> Oxaloacetate + L-Glutamate (R00355, EC 2.6.1.1). Catalysed by aspartate aminotransferase: C4F17_17185, C4F17_27085.
- 2,3-Bis-(O-geranylgeranyl)-sn-glycerol 1-phosphate <=> 2,3-Bis-(O-phytanyl)-sn-glycerol 1-phosphate. 2,3-Bis-(O-phytanyl)-sn-glycerol 1-phosphate + 8 NAD+ <=> 2,3-Bis-(O-geranylgeranyl)-sn-glycerol 1-phosphate + 8 NADH + 8 H+ (R10325, EC 1.3.1.101). Catalysed by digeranylgeranylglycerophospholipid reductase: C4F17_03155.
- 2,3-Bis-(O-geranylgeranyl)-sn-glycerol 1-phosphate <=> 2,3-Bis-(O-phytanyl)-sn-glycerol 1-phosphate. 2,3-Bis-(O-phytanyl)-sn-glycerol 1-phosphate + 8 NADP+ <=> 2,3-Bis-(O-geranylgeranyl)-sn-glycerol 1-phosphate + 8 NADPH + 8 H+ (R10326, EC 1.3.1.101). Catalysed by digeranylgeranylglycerophospholipid reductase: C4F17_03155.
- 2,3-Bis-(O-geranylgeranyl)-sn-glycerol 1-phosphate <=> 2,3-Bis-(O-phytanyl)-sn-glycerol 1-phosphate. 2,3-Bis-(O-phytanyl)-sn-glycerol 1-phosphate + Acceptor <=> 2,3-Bis-(O-geranylgeranyl)-sn-glycerol 1-phosphate + Reduced acceptor (R10331, EC 1.3.7.11). Catalysed by digeranylgeranylglycerophospholipid reductase: C4F17_03155.
- Pyruvate <=> Phosphoenolpyruvate. ATP + Pyruvate + H2O <=> AMP + Phosphoenolpyruvate + Orthophosphate (R00199, EC 2.7.9.2). Catalysed by pyruvate, water dikinase: C4F17_00520.
- Pyruvate <=> Phosphoenolpyruvate. ATP + Pyruvate <=> ADP + Phosphoenolpyruvate (R00200, EC 2.7.1.40). Catalysed by pyruvate kinase: pyk (C4F17_20155).
- Pyruvate <=> Acetyl-CoA. Pyruvate + CoA + NAD+ <=> Acetyl-CoA + CO2 + NADH + H+ (R00209, EC 1.2.1.104). Catalysed by pyruvate dehydrogenase E1 component: aceE (C4F17_02915), C4F17_19940; dihydrolipoyl dehydrogenase: lpdA; pyruvate dehydrogenase E2 component (dihydrolipoyllysine-residue acetyltransferase): aceF (C4F17_02920).
- Pyruvate <=> Acetyl-CoA. 2 Reduced ferredoxin + Acetyl-CoA + CO2 + 2 H+ <=> 2 Oxidized ferredoxin + Pyruvate + CoA (R01196, EC 1.2.7.11). Catalysed by 2-oxoglutarate/2-oxoacid ferredoxin oxidoreductase subunit alpha: C4F17_30490; 2-oxoglutarate/2-oxoacid ferredoxin oxidoreductase subunit beta: C4F17_30495.
- Oxaloacetate <=> Phosphoenolpyruvate. GTP + Oxaloacetate <=> GDP + Phosphoenolpyruvate + CO2 (R00431, EC 4.1.1.32). Catalysed by phosphoenolpyruvate carboxykinase (GTP): C4F17_18110.
- Oxaloacetate <=> Phosphoenolpyruvate. ITP + Oxaloacetate <=> IDP + Phosphoenolpyruvate + CO2 (R00726, EC 4.1.1.32). Catalysed by phosphoenolpyruvate carboxykinase (GTP): C4F17_18110.
- Sinapyl alcohol <=> Syringyl lignin (R03919, EC 1.11.1.21). Catalysed by catalase-peroxidase: katG (C4F17_09085).
- L-Tyrosine <=> 3-(4-Hydroxyphenyl)pyruvate. L-Tyrosine + 2-Oxoglutarate <=> 3-(4-Hydroxyphenyl)pyruvate + L-Glutamate (R00734, EC 2.6.1.1, 2.6.1.57, 2.6.1.9). Catalysed by aspartate aminotransferase: C4F17_17185, C4F17_27085; histidinol-phosphate aminotransferase: C4F17_03350, C4F17_06855, C4F17_11000, C4F17_13235, C4F17_16435; aromatic-amino-acid transaminase: C4F17_02805.
- Coniferyl alcohol <=> Guaiacyl lignin (R02596, EC 1.11.1.21). Catalysed by catalase-peroxidase: katG.
- 4-Coumaryl alcohol <=> p-Hydroxyphenyl lignin (R04007, EC 1.11.1.21). Catalysed by catalase-peroxidase: katG.
- Dimethylallyl diphosphate <=> tRNA containing 6-isopentenyladenosine. Dimethylallyl diphosphate + tRNA adenine <=> Diphosphate + tRNA containing 6-isopentenyladenosine (R01122, EC 2.5.1.75). Catalysed by tRNA dimethylallyltransferase: C4F17_08650.
- Dimethylallyl diphosphate <=> 1-Hydroxy-2-methyl-2-butenyl 4-diphosphate. Dimethylallyl diphosphate + 2 Oxidized ferredoxin + H2O <=> 1-Hydroxy-2-methyl-2-butenyl 4-diphosphate + 2 Reduced ferredoxin + 2 H+ (R08210, EC 1.17.7.4). Catalysed by 4-hydroxy-3-methylbut-2-en-1-yl diphosphate reductase: C4F17_25540.
- Menaquinone <=> Menaquinol. Menaquinone + H+ + NADH <=> Menaquinol + NAD+ (R02964, EC 1.6.5.2). Catalysed by NAD(P)H dehydrogenase (quinone): C4F17_02640, C4F17_19995, C4F17_22275; NAD(P)H dehydrogenase (quinone): C4F17_07780; NAD(P)H dehydrogenase (quinone): C4F17_04725.
- Phenazine-1-carboxylate <=> 1-Hydroxyphenazine. Phenazine-1-carboxylate + NADH + Oxygen + H+ <=> 1-Hydroxyphenazine + NAD+ + CO2 + H2O (R11578, EC 1.14.13.218). Catalysed by 5-methylphenazine-1-carboxylate 1-monooxygenase: C4F17_17395.
- Isochorismate <=> Salicylate. Isochorismate <=> Salicylate + Pyruvate (R06602, EC 4.2.99.21). Catalysed by isochorismate pyruvate lyase: C4F17_05685.
- Phylloquinol <=> Phylloquinone. Phylloquinone + NADH + H+ <=> Phylloquinol + NAD+ (R03816, EC 1.6.5.2). Catalysed by NAD(P)H dehydrogenase (quinone): C4F17_02640, C4F17_19995, C4F17_22275; NAD(P)H dehydrogenase (quinone): C4F17_07780; NAD(P)H dehydrogenase (quinone): C4F17_04725.
- L-Valine <=> 3-Methyl-2-oxobutanoic acid. L-Valine + Pyruvate <=> 3-Methyl-2-oxobutanoic acid + L-Alanine (R01215, EC 2.6.1.66). Catalysed by alanine-synthesizing transaminase: C4F17_00590.
- 2-Oxoglutarate <=> Succinyl-CoA. 2 Reduced ferredoxin + Succinyl-CoA + CO2 + 2 H+ <=> 2 Oxidized ferredoxin + 2-Oxoglutarate + CoA (R01197, EC 1.2.7.11, 1.2.7.3). Catalysed by 2-oxoglutarate/2-oxoacid ferredoxin oxidoreductase subunit alpha: C4F17_30490; 2-oxoglutarate/2-oxoacid ferredoxin oxidoreductase subunit beta: C4F17_30495.
- 2-Oxoglutarate <=> Succinyl-CoA. 2-Oxoglutarate + CoA + NAD+ <=> Succinyl-CoA + CO2 + NADH + H+ (R08549, EC 1.2.1.105). Catalysed by 2-oxoglutarate dehydrogenase E1 component: sucA (C4F17_02965); dihydrolipoyl dehydrogenase: lpdA; 2-oxoglutarate dehydrogenase E2 component (dihydrolipoamide succinyltransferase): C4F17_02970.
- L-Glutamate <=> 2-Oxoglutarate. 2 L-Glutamate + NADP+ <=> L-Glutamine + 2-Oxoglutarate + NADPH + H+ (R00114, EC 1.4.1.13). Catalysed by glutamate synthase (NADPH) large chain: C4F17_13315; glutamate synthase (NADPH) small chain: gltD (C4F17_13310).
- L-Glutamate <=> L-Glutamyl 5-phosphate. ATP + L-Glutamate <=> ADP + L-Glutamyl 5-phosphate (R00239, EC 2.7.2.11). Catalysed by glutamate 5-kinase: C4F17_24820.
- L-Glutamate <=> N-Acetyl-L-glutamate. Acetyl-CoA + L-Glutamate <=> CoA + N-Acetyl-L-glutamate (R00259, EC 2.3.1.1). Catalysed by glutamate N-acetyltransferase / amino-acid N-acetyltransferase: argJ (C4F17_24730); amino-acid N-acetyltransferase: C4F17_05980; N-acetylglutamate synthase: C4F17_18980.
- N-Acetyl-L-glutamate <=> N-Acetyl-L-glutamate 5-phosphate. ATP + N-Acetyl-L-glutamate <=> ADP + N-Acetyl-L-glutamate 5-phosphate (R02649, EC 2.7.2.8). Catalysed by acetylglutamate kinase: argB (C4F17_15300).
- Uroporphyrinogen I <=> Coproporphyrinogen I. Uroporphyrinogen I <=> Coproporphyrinogen I + 4 CO2 (R04972, EC 4.1.1.37). Catalysed by uroporphyrinogen decarboxylase: C4F17_15615.
- Protoporphyrin <=> Magnesium protoporphyrin. ATP + Protoporphyrin + Magnesium cation + H2O <=> ADP + Orthophosphate + Magnesium protoporphyrin + 2 H+ (R03877, EC 6.6.1.1). Catalysed by magnesium chelatase subunit I: C4F17_02405.
- Heme <=> Heme O. Heme + H2O + trans,trans-Farnesyl diphosphate <=> Heme O + Diphosphate (R07411, EC 2.5.1.141). Catalysed by heme o synthase: C4F17_23800.
- Heme O <=> Heme A. Heme O + H2O + 2 Acceptor <=> Heme A + 2 Reduced acceptor (R07412, EC 1.17.99.9). Catalysed by heme a synthase: C4F17_23795.
- 3-Phospho-D-glycerate <=> 3-Phospho-D-glyceroyl phosphate. ATP + 3-Phospho-D-glycerate <=> ADP + 3-Phospho-D-glyceroyl phosphate (R01512, EC 2.7.2.3). Catalysed by phosphoglycerate kinase: pgk (C4F17_20150).
- 3-Phospho-D-glycerate <=> 3-Phosphonooxypyruvate. 3-Phospho-D-glycerate + NAD+ <=> 3-Phosphonooxypyruvate + NADH + H+ (R01513, EC 1.1.1.95). Catalysed by D-3-phosphoglycerate dehydrogenase / 2-oxoglutarate reductase: C4F17_06445, C4F17_08310, C4F17_24940, C4F17_31775.
- L-Serine <=> Pyruvate. L-Serine <=> Pyruvate + Ammonia (R00220, EC 4.3.1.17, 4.3.1.19). Catalysed by L-serine dehydratase: C4F17_18415; threonine dehydratase: C4F17_05275, ilvA (C4F17_13740), C4F17_15535, C4F17_18105, C4F17_25545.
- L-Serine <=> O-Phospho-L-serine. O-Phospho-L-serine + H2O <=> L-Serine + Orthophosphate (R00582, EC 3.1.3.3). Catalysed by phosphoserine phosphatase: serB (C4F17_06730).
- O-Phospho-L-serine <=> 3-Phosphonooxypyruvate. O-Phospho-L-serine + 2-Oxoglutarate <=> 3-Phosphonooxypyruvate + L-Glutamate (R04173, EC 2.6.1.52). Catalysed by phosphoserine aminotransferase: C4F17_10355.
- L-Cystathionine <=> L-Homocysteine. L-Cystathionine + H2O <=> L-Homocysteine + Ammonia + Pyruvate (R01286, EC 4.4.1.13). Catalysed by cysteine-S-conjugate beta-lyase: C4F17_03120, metC (C4F17_29880).
- L-Homocysteine <=> L-Methionine. 5-Methyltetrahydrofolate + L-Homocysteine <=> Tetrahydrofolate + L-Methionine (R00946, EC 2.1.1.13). Catalysed by 5-methyltetrahydrofolate--homocysteine methyltransferase: C4F17_17970, C4F17_18000.
- 2-(2'-Methylthio)ethylmalic acid <=> 3-(2'-Methylthio)ethylmalic acid (R08620, EC 4.2.1.170). Catalysed by 3-isopropylmalate/(R)-2-methylmalate dehydratase large subunit: leuC, C4F17_27805, C4F17_31610.
- 2-Oxo-5-methylthiopentanoic acid <=> Homomethionine. 2-Oxo-5-methylthiopentanoic acid + L-Amino acid <=> Homomethionine + 2-Oxo acid (R08622, EC 2.6.1.-). Catalysed by branched-chain amino acid aminotransferase: C4F17_17530.
- L-Homocysteine <=> L-Methionine. 5-Methyltetrahydropteroyltri-L-glutamate + L-Homocysteine <=> Tetrahydropteroyltri-L-glutamate + L-Methionine (R04405, EC 2.1.1.14). Catalysed by 5-methyltetrahydropteroyltriglutamate--homocysteine methyltransferase: C4F17_02225.
- D-Glycerate <=> 2-Phospho-D-glycerate. D-Glycerate + ATP <=> 2-Phospho-D-glycerate + ADP (R08572, EC 2.7.1.165). Catalysed by glycerate 2-kinase: C4F17_30200.
- 2-Phospho-D-glycerate <=> Phosphoenolpyruvate. 2-Phospho-D-glycerate <=> Phosphoenolpyruvate + H2O (R00658, EC 4.2.1.11). Catalysed by enolase 1/2/3: C4F17_00820.
- 2-Phospho-D-glycerate <=> 3-Phospho-D-glycerate (R01518, EC 5.4.2.11). Catalysed by 2,3-bisphosphoglycerate-dependent phosphoglycerate mutase: C4F17_25095; 2,3-bisphosphoglycerate-dependent phosphoglycerate mutase: C4F17_14305, C4F17_23905.
- Ammonia <=> L-Glutamine. L-Glutamine + H2O <=> L-Glutamate + Ammonia (R00256, EC 3.5.1.2, 3.5.1.38, 6.3.5.5). Catalysed by glutaminase: C4F17_18275; carbamoyl-phosphate synthase large subunit: carB; carbamoyl-phosphate synthase small subunit: C4F17_06535; glutamin-(asparagin-)ase: C4F17_22310.
- L-Proline <=> (S)-1-Pyrroline-5-carboxylate. L-Proline + NAD+ <=> (S)-1-Pyrroline-5-carboxylate + NADH + H+ (R01248, EC 1.5.1.2). Catalysed by pyrroline-5-carboxylate reductase: C4F17_20385.
- L-Proline <=> (S)-1-Pyrroline-5-carboxylate. L-Proline + NADP+ <=> (S)-1-Pyrroline-5-carboxylate + NADPH + H+ (R01251, EC 1.5.1.2). Catalysed by pyrroline-5-carboxylate reductase: C4F17_20385.
- L-Proline <=> (S)-1-Pyrroline-5-carboxylate. L-Proline + Quinone <=> (S)-1-Pyrroline-5-carboxylate + Hydroquinone (R01253, EC 1.5.5.2). Catalysed by RHH-type transcriptional regulator, proline utilization regulon repressor / proline dehydrogenase / delta 1-pyrroline-5-carboxylate dehydrogenase: putA (C4F17_14085).
- ATP + Glycerol <=> ADP + sn-Glycerol 3-phosphate (R00847, EC 2.7.1.30). Catalysed by glycerol kinase: glpK (C4F17_01165).
- Links D-Glyceraldehyde and D-Glycerate. D-Glyceraldehyde + NAD+ + H2O <=> D-Glycerate + NADH + H+ (R01752, EC 1.2.1.3). Catalysed by aldehyde dehydrogenase (NAD+): C4F17_03605, C4F17_10315, C4F17_23435, C4F17_26310, C4F17_28600, C4F17_32555.
- Links Triacylglycerol and 1,2-Diacyl-sn-glycerol. Triacylglycerol + H2O <=> 1,2-Diacyl-sn-glycerol + Fatty acid (R02250, EC 3.1.1.3). Catalysed by triacylglycerol lipase: C4F17_17975.
- CDP-diacylglycerol <=> Phosphatidylserine. CDP-diacylglycerol + L-Serine <=> CMP + Phosphatidylserine (R01800, EC 2.7.8.8). Catalysed by CDP-diacylglycerol---serine O-phosphatidyltransferase: pssA (C4F17_03780), C4F17_08355.
- Phosphatidylserine <=> Phosphatidylethanolamine. Phosphatidylserine <=> Phosphatidylethanolamine + CO2 (R02055, EC 4.1.1.65). Catalysed by phosphatidylserine decarboxylase: psd (C4F17_00040).
- Phosphatidate <=> CDP-diacylglycerol. CTP + Phosphatidate <=> Diphosphate + CDP-diacylglycerol (R01799, EC 2.7.7.41). Catalysed by phosphatidate cytidylyltransferase: C4F17_06590, C4F17_14525, C4F17_22780.
- Phosphatidate <=> 1-Acyl-sn-glycerol 3-phosphate. Phosphatidate + CoA <=> 1-Acyl-sn-glycerol 3-phosphate + Acyl-CoA (R02241, EC 2.3.1.51). Catalysed by 1-acyl-sn-glycerol-3-phosphate acyltransferase: C4F17_22355, C4F17_23150.
- Phosphatidylcholine <=> 1,2-Diacyl-sn-glycerol. Phosphatidylcholine + H2O <=> 1,2-Diacyl-sn-glycerol + Choline phosphate (R01312, EC 3.1.4.3). Catalysed by phospholipase C: C4F17_05065, C4F17_32630.
- 1,2-Diacyl-sn-glycerol <=> Phosphatidate. ATP + 1,2-Diacyl-sn-glycerol <=> ADP + Phosphatidate (R02240, EC 2.7.1.107). Catalysed by diacylglycerol kinase (ATP): C4F17_03735.
- Links Triacylglycerol and 1,2-Diacyl-sn-glycerol. Triacylglycerol + CoA <=> 1,2-Diacyl-sn-glycerol + Acyl-CoA (R02251, EC 2.3.1.20). Catalysed by wax synthase / diacylglycerol O-acyltransferase: C4F17_22000.
- Phosphatidylcholine <=> (9Z,12Z,15Z)-Octadecatrienoic acid. Phosphatidylcholine + H2O <=> 1-Acyl-sn-glycero-3-phosphocholine + (9Z,12Z,15Z)-Octadecatrienoic acid (R07859, EC 3.1.1.4). Catalysed by phospholipase A1/A2: C4F17_15655.
- Phosphatidylcholine <=> (9Z,12Z,15Z)-Octadecatrienoic acid. Phosphatidylcholine + H2O <=> 2-Acyl-sn-glycero-3-phosphocholine + (9Z,12Z,15Z)-Octadecatrienoic acid (R07860, EC 3.1.1.32). Catalysed by phospholipase A1/A2: C4F17_15655.
